Pathway: Acarbose and validamycin biosynthesis - Rhizobium leguminosarum bv. trifolii WSM1325
KEGG pathway rlg00525
Organism: Rhizobium leguminosarum bv. trifolii WSM1325 (Prokaryotes > Bacteria > Alphaproteobacteria > Rhizobium)
Derived from the reference map by orthology, which does not show that the pathway is active here.
Class: Metabolism > Biosynthesis of other secondary metabolites

## Reactions
  D-Glucose 1-phosphate => dTDP-glucose. dTTP + D-Glucose 1-phosphate <=> Diphosphate + dTDP-glucose (R02328, EC 2.7.7.24). Catalysed by glucose-1-phosphate thymidylyltransferase: Rleg_1270, Rleg_0434.
  dTDP-glucose => dTDP-4-oxo-6-deoxy-D-glucose. dTDP-glucose <=> dTDP-4-oxo-6-deoxy-D-glucose + H2O (R06513, EC 4.2.1.46). Catalysed by dTDP-glucose 4,6-dehydratase: Rleg_1272.
